A KEGG organism pathway
Organism: Salinibacterium sp. UTAS2018 (Prokaryotes > Bacteria > Actinomycetota > Salinibacterium)
The steps and any description are KEGG's general ones. This genome's genes are matched to them by orthology.
Only part of this genome's gene assignments is listed here.

Reaction sequence 1
1) Acetyl-CoA + Oxaloacetate <=> Citrate. Citrate + CoA <=> Acetyl-CoA + H2O + Oxaloacetate (R00351, EC 2.3.3.1). Catalysed by citrate synthase: ESZ53_13595.
2) Citrate <=> Isocitrate. Citrate <=> cis-Aconitate + H2O (R01325, EC 4.2.1.3). Catalysed by aconitate hydratase: acnA (ESZ53_03210). Then: Isocitrate <=> cis-Aconitate + H2O (R01900, EC 4.2.1.3). Catalysed by aconitate hydratase: acnA. Alternatively: Citrate <=> Isocitrate (R01324, EC 4.2.1.3). Catalysed by aconitate hydratase: acnA.
3) Isocitrate => 2-Oxoglutarate. Isocitrate + NADP+ <=> Oxalosuccinate + NADPH + H+ (R01899, EC 1.1.1.42). Catalysed by isocitrate dehydrogenase: ESZ53_06730. Then: Oxalosuccinate <=> 2-Oxoglutarate + CO2 (R00268, EC 1.1.1.42). Catalysed by isocitrate dehydrogenase: ESZ53_06730. Alternatively: Isocitrate + NADP+ <=> 2-Oxoglutarate + CO2 + NADPH + H+ (R00267, EC 1.1.1.42). Catalysed by isocitrate dehydrogenase: ESZ53_06730.
4) 2-Oxoglutarate + Enzyme N6-(lipoyl)lysine => [Dihydrolipoyllysine-residue succinyltransferase] S-succinyldihydrolipoyllysine. 2-Oxoglutarate + Thiamin diphosphate <=> 3-Carboxy-1-hydroxypropyl-ThPP + CO2 (R00621, EC 1.2.4.2). Catalysed by multifunctional 2-oxoglutarate metabolism enzyme: ESZ53_01110. Then: 3-Carboxy-1-hydroxypropyl-ThPP + Enzyme N6-(lipoyl)lysine <=> [Dihydrolipoyllysine-residue succinyltransferase] S-succinyldihydrolipoyllysine + Thiamin diphosphate (R03316, EC 1.2.4.2). Catalysed by multifunctional 2-oxoglutarate metabolism enzyme: ESZ53_01110. Alternatively: 2-Oxoglutarate + Enzyme N6-(lipoyl)lysine <=> [Dihydrolipoyllysine-residue succinyltransferase] S-succinyldihydrolipoyllysine + CO2 (R01700, EC 1.2.4.2). Catalysed by multifunctional 2-oxoglutarate metabolism enzyme: ESZ53_01110.
5) [Dihydrolipoyllysine-residue succinyltransferase] S-succinyldihydrolipoyllysine <=> Succinyl-CoA + Enzyme N6-(dihydrolipoyl)lysine. Succinyl-CoA + Enzyme N6-(dihydrolipoyl)lysine <=> CoA + [Dihydrolipoyllysine-residue succinyltransferase] S-succinyldihydrolipoyllysine (R02570, EC 2.3.1.61). Catalysed by multifunctional 2-oxoglutarate metabolism enzyme: ESZ53_01110.
6) Enzyme N6-(dihydrolipoyl)lysine <=> Enzyme N6-(lipoyl)lysine. Enzyme N6-(dihydrolipoyl)lysine + NAD+ <=> Enzyme N6-(lipoyl)lysine + NADH + H+ (R07618, EC 1.8.1.4). Catalysed by dihydrolipoyl dehydrogenase: lpdA (ESZ53_03290).
7) Succinyl-CoA <=> Succinate. ATP + Succinate + CoA <=> ADP + Orthophosphate + Succinyl-CoA (R00405, EC 6.2.1.5). Catalysed by succinyl-CoA synthetase alpha subunit: sucD (ESZ53_06825); succinyl-CoA synthetase beta subunit: ESZ53_06830.
8) Succinate <=> Fumarate. Quinone + Succinate <=> Hydroquinone + Fumarate (R02164, EC 1.3.5.1). Catalysed by succinate dehydrogenase flavoprotein subunit: ESZ53_11360, ESZ53_12545; succinate dehydrogenase iron-sulfur subunit: ESZ53_12540; succinate dehydrogenase cytochrome b subunit: sdhC (ESZ53_12555).
9) Fumarate <=> (S)-Malate. (S)-Malate <=> Fumarate + H2O (R01082, EC 4.2.1.2). Catalysed by fumarate hydratase, class II: ESZ53_13310.
10) (S)-Malate => Oxaloacetate. (S)-Malate + Quinone <=> Oxaloacetate + Hydroquinone (R00361, EC 1.1.5.4). Catalysed by malate dehydrogenase (quinone): ESZ53_12230.

Reaction sequence 2
1) Pyruvate + Thiamin diphosphate => 2-(alpha-Hydroxyethyl)thiamine diphosphate. Pyruvate + Thiamin diphosphate <=> 2-(alpha-Hydroxyethyl)thiamine diphosphate + CO2 (R00014, EC 1.2.4.1). Catalysed by pyruvate dehydrogenase E1 component subunit alpha: pdhA (ESZ53_11335); pyruvate dehydrogenase E1 component subunit beta: ESZ53_11340; pyruvate dehydrogenase E1 component: aceE (ESZ53_03390).
2) 2-(alpha-Hydroxyethyl)thiamine diphosphate + Enzyme N6-(lipoyl)lysine <=> [Dihydrolipoyllysine-residue acetyltransferase] S-acetyldihydrolipoyllysine + Thiamin diphosphate (R03270, EC 1.2.4.1). Catalysed by pyruvate dehydrogenase E1 component subunit alpha: pdhA; pyruvate dehydrogenase E1 component subunit beta: ESZ53_11340; pyruvate dehydrogenase E1 component: aceE.
3) [Dihydrolipoyllysine-residue acetyltransferase] S-acetyldihydrolipoyllysine <=> Acetyl-CoA + Enzyme N6-(dihydrolipoyl)lysine. Acetyl-CoA + Enzyme N6-(dihydrolipoyl)lysine <=> CoA + [Dihydrolipoyllysine-residue acetyltransferase] S-acetyldihydrolipoyllysine (R02569, EC 2.3.1.12). Catalysed by pyruvate dehydrogenase E2 component (dihydrolipoyllysine-residue acetyltransferase): ESZ53_03295, ESZ53_11345.
Alternative to steps 1-3: Pyruvate => Acetyl-CoA. Pyruvate + CoA + NAD+ <=> Acetyl-CoA + CO2 + NADH + H+ (R00209, EC 1.2.1.104). Catalysed by pyruvate dehydrogenase E1 component subunit alpha: pdhA; pyruvate dehydrogenase E1 component subunit beta: ESZ53_11340; pyruvate dehydrogenase E1 component: aceE; dihydrolipoyl dehydrogenase: lpdA; pyruvate dehydrogenase E2 component (dihydrolipoyllysine-residue acetyltransferase): ESZ53_03295, ESZ53_11345.
4) Enzyme N6-(dihydrolipoyl)lysine <=> Enzyme N6-(lipoyl)lysine. Reaction R07618 (lpdA), as in step 6 of reaction sequence 1.

Further reactions
Oxaloacetate => Phosphoenolpyruvate. GTP + Oxaloacetate <=> GDP + Phosphoenolpyruvate + CO2 (R00431, EC 4.1.1.32). Catalysed by phosphoenolpyruvate carboxykinase (GTP): ESZ53_00950.
Oxaloacetate => Phosphoenolpyruvate. ITP + Oxaloacetate <=> IDP + Phosphoenolpyruvate + CO2 (R00726, EC 4.1.1.32). Catalysed by phosphoenolpyruvate carboxykinase (GTP): ESZ53_00950.
Pyruvate => Oxaloacetate. ATP + Pyruvate + HCO3- <=> ADP + Orthophosphate + Oxaloacetate (R00344, EC 6.4.1.1). Catalysed by pyruvate carboxylase: ESZ53_01940.

Name of this pathway: Citrate cycle (TCA cycle) - Salinibacterium sp. UTAS2018
KEGG pathway sala00020
Class: Metabolism > Carbohydrate metabolism

The citrate cycle (TCA cycle, Krebs cycle) is an important aerobic pathway for the final steps of the oxidation of carbohydrates and fatty acids. The cycle starts with acetyl-CoA, the activated form of acetate, derived from glycolysis and pyruvate oxidation for carbohydrates and from beta oxidation of fatty acids. The two-carbon acetyl group in acetyl-CoA is transferred to the four-carbon compound of oxaloacetate to form the six-carbon compound of citrate. In a series of reactions two carbons in citrate are oxidized to CO2 and the reaction pathway supplies NADH for use in the oxidative phosphorylation and other metabolic processes. The pathway also supplies important precursor metabolites including 2-oxoglutarate. At the end of the cycle the remaining four-carbon part is transformed back to oxaloacetate. According to the genome sequence data, many organisms seem to lack genes for the full cycle, but contain genes for specific segments.

Modules complete in this genome
Citrate cycle, first carbon oxidation, oxaloacetate => 2-oxoglutarate (M00010)
Citrate cycle, second carbon oxidation, 2-oxoglutarate => oxaloacetate (M00011)
Gluconeogenesis, oxaloacetate => fructose-6P (M00003)
Citrate cycle (TCA cycle, Krebs cycle) (M00009)
Pyruvate oxidation, pyruvate => acetyl-CoA (M00307)
Methylcitrate cycle (M00982)
